Folate Biosynthesis in Staphylococcus aureus subsp. aureus str. Newman
Subsystem of Staphylococcus aureus subsp. aureus str. Newman SEED model (ModelSEED/ProjectNotebooks), a genome-scale metabolic model of Staphylococcus aureus subsp. aureus str. Newman. It holds 17 reactions and 10 genes.

1. GTP 7,8-8,9-dihydrolase, EC 3.5.4.16
   H2O + GTP → Formamidopyrimidine nucleoside triphosphate  (cytosol)
   Genes: peg.529

2. Formamidopyrimidine nucleoside triphosphate 7,8-8,9-dihydrolase, EC 3.5.4.16
   H2O + Formamidopyrimidine nucleoside triphosphate ⇌ Formate + H+ + 2,5-Diaminopyrimidine nucleoside triphosphate  (cytosol)
   Genes: peg.529

3. Formate:tetrahydrofolate ligase (ADP-forming), EC 3.5.4.9
   ATP + Formate + Tetrahydrofolate ⇌ ADP + Phosphate + 10-Formyltetrahydrofolate  (cytosol)
   Genes: peg.901

4. GTP 7,8-8,9-dihydrolase, EC 3.5.4.16
   2,5-Diaminopyrimidine nucleoside triphosphate ⇌ 2,5-Diamino-6-(5'-triphosphoryl-3',4'-trihydroxy-2'-oxopentyl)- amino-4-oxopyrimidine  (cytosol)
   Genes: peg.529

5. 2-Amino-4-hydroxy-6-(erythro-1,2,3-trihydroxypropyl), EC 3.5.4.16
   2,5-Diamino-6-(5'-triphosphoryl-3',4'-trihydroxy-2'-oxopentyl)- amino-4-oxopyrimidine → H2O + 7,8-Dihydroneopterin 3'-triphosphate  (cytosol)
   Genes: peg.529

6. 2-Amino-4-hydroxy-6-(D-erythro-1,2,3-trihydroxypropyl)-7,8-, EC 4.1.2.25
   Dihydroneopterin ⇌ Glycolaldehyde + 6-hydroxymethyl dihydropterin  (cytosol)
   Genes: peg.479

7. ATP:2-amino-4-hydroxy-6-hydroxymethyl-7,8-dihydropteridine, EC 2.7.6.3
   ATP + 6-hydroxymethyl dihydropterin ⇌ AMP + 2-Amino-4-hydroxy-6-hydroxymethyl-7-8-dihydropteridinediphosphate  (cytosol)
   Genes: peg.480

8. 2-Amino-4-hydroxy-6-hydroxymethyl-7,8-dihydropteridine-, EC 2.5.1.15
   ABEE + 2-Amino-4-hydroxy-6-hydroxymethyl-7-8-dihydropteridinediphosphate → PPi + Dihydropteroate  (cytosol)
   Genes: peg.478

9. 2-Amino-4-hydroxy-6-hydroxymethyl-7,8-dihydropteridine:4-, EC 2.5.1.15
   ABEE + 6-hydroxymethyl dihydropterin ⇌ H2O + Dihydropteroate  (cytosol)
   Genes: peg.478

10. 7,8-dihydropteroate:L-glutamate ligase (ADP-forming), EC 6.3.2.12
   ATP + L-Glutamate + Dihydropteroate → ADP + Phosphate + H+ + Dihydrofolate  (cytosol)
   Genes: peg.1508

11. 5,6,7,8-Tetrahydrofolate:NADP+ oxidoreductase, EC 1.5.1.3
   NADP + Tetrahydrofolate ⇌ NADPH + H+ + Dihydrofolate  (cytosol)
   Genes: peg.1295

12. Dihydrofolate:NADP+ oxidoreductase, EC 1.5.1.3
   NADP + Dihydrofolate ⇌ NADPH + H+ + Folate  (cytosol)
   Genes: peg.1295

13. 5,10-Methylenetetrahydrofolate:glycine hydroxymethyltransferase, EC 2.1.2.1
   H2O + Glycine + 5-10-Methylenetetrahydrofolate ⇌ L-Serine + Tetrahydrofolate  (cytosol)
   Genes: peg.1961

14. Tetrahydrofolate:L-glutamate gamma-ligase (ADP-forming), EC 6.3.2.17
   ATP + L-Glutamate + Tetrahydrofolate → ADP + Phosphate + H+ + THF-L-glutamate  (cytosol)
   Genes: peg.1508

15. 5,10-methylenetetrahydrofolate:NADP+ oxidoreductase, EC 1.5.1.5
   NADP + 5-10-Methylenetetrahydrofolate ⇌ NADPH + 5-10-Methenyltetrahydrofolate  (cytosol)
   Genes: peg.901

16. chorismate:L-glutamine aminotransferase, EC 2.6.1.85
   L-Glutamine + Chorismate ⇌ L-Glutamate + ADC  (cytosol)
   Genes: peg.670

17. 4-amino-4-deoxychorismate pyruvate-lyase, EC 4.1.3.38
   ADC → Pyruvate + H+ + ABEE  (cytosol)
   Genes: peg.672